seleno-amino acid biosynthesis (plants) in an organism or community that the file does not name
Subsystem of C_beijerinckii_791 (DriesClose/Validation-PaRMMoSaHN), a genome-scale metabolic model of an organism or community that the file does not name. It holds 15 reactions and 12 genes.

reaction | equation | compartment | EC | gene rule | PMID
rxn00423_c0: acetyl-CoA:L-serine O-acetyltransferase | Acetyl-CoA + L-Serine -> CoA + O-Acetyl-L-serine | cytosol | 2.3.1.30 | HFBJIN_03155 | -
rxn00649_c0: O3-acetyl-L-serine:hydrogen-sulfide 2-amino-2-carboxyethyltransferase | O-Acetyl-L-serine + H2S -> Acetate + L-Cysteine | cytosol | 2.5.1.47 | HFBJIN_03150 or HFBJIN_03415 or HFBJIN_22395 | -
rxn02246_c0: O3-Acetyl-L-serine acetate-lyase (adding hydrogen sulfide) | O-Acetyl-L-serine + H2S2O3 <-> H+ + Acetate + S-sulfocysteine | cytosol | 2.5.1.47 | HFBJIN_03150 or HFBJIN_03415 or HFBJIN_22395 | -
rxn09886_c0: cysteine synthase (Selenide) | O-Acetyl-L-serine + Selenide <-> H+ + Acetate + L-Selenocysteine | cytosol | 2.5.1.47 | HFBJIN_03150 or HFBJIN_03415 or HFBJIN_22395 | -
rxn00566_c0: L-Cysteine hydrogen-sulfide-lyase (deaminating; pyruvate-forming) | H2O + L-Cysteine -> H+ + Pyruvate + NH3 + H2S | cytosol | 4.4.1.1, 4.2.1.15 | HFBJIN_01355 or HFBJIN_01360 or HFBJIN_03310 or HFBJIN_03375 or HFBJIN_03410 or HFBJIN_04290 or HFBJIN_18215 | -
rxn01735_c0: L-Cystine L-Cysteine-lyase (deaminating) | H2O + L-Cystine <-> Pyruvate + NH3 + Thiocysteine | cytosol | 4.4.1.1, 4.2.1.15 | HFBJIN_01355 or HFBJIN_01360 or HFBJIN_03310 or HFBJIN_03375 or HFBJIN_03410 or HFBJIN_04290 or HFBJIN_18215 | -
rxn02571_c0: O3-Acetyl-L-serine acetate-lyase (adding hydrogen sulfide) | O-Acetyl-L-serine + Selenide -> H+ + Acetate + Selenocysteine | cytosol | 2.5.1.47 | HFBJIN_03150 or HFBJIN_03415 or HFBJIN_22395 | -
rxn05733_c0: O3-acetyl-L-serine:thiosulfate 2-amino-2-carboxyethyltransferase (reducing, L-cysteine-forming) | O-Acetyl-L-serine + H2S2O3 + trdrd -> H+ + Acetate + L-Cysteine + Sulfite + trdox | cytosol | 2.5.1.49 | HFBJIN_01355 or HFBJIN_01360 or HFBJIN_03150 or HFBJIN_03310 or HFBJIN_03375 or HFBJIN_03410 or HFBJIN_03415 or HFBJIN_04290 or HFBJIN_18215 or HFBJIN_22395 | -
rxn00950_c0: Cystathionine L-homocysteine-lyase (deaminating) | H2O + Cystathionine -> Pyruvate + NH3 + Homocysteine | cytosol | 4.4.1.13, 4.4.1.6, 4.4.1.8 | HFBJIN_01355 or HFBJIN_01360 or HFBJIN_03310 or HFBJIN_03410 or HFBJIN_04290 | -
rxn03052_c0: 5-Methyltetrahydropteroyltri-L-glutamate:L-homocysteine S-methyltransferase | Homocysteine + 5-Methyltetrahydropteroyltri-L-glutamate -> L-Methionine + Tetrahydropteroyltri-L-glutamate | cytosol | 2.1.1.14 | - | -
rxn16206_c0: 5-methyltetrahydropteroyltri-L-glutamate:L-selenohomocysteine Se-methyltransferase | 5-Methyltetrahydropteroyltri-L-glutamate + Selenohomocysteine <-> Tetrahydropteroyltri-L-glutamate + Selenomethionine | cytosol | 2.1.1.13 | HFBJIN_16100 | -
rxn03379_c0: Selenocystathionine L-homocysteine-lyase (deaminating) | H2O + Selenocystathionine -> Pyruvate + NH3 + Selenohomocysteine | cytosol | 4.4.1.13, 4.4.1.6, 4.4.1.8 | HFBJIN_01355 or HFBJIN_01360 or HFBJIN_03310 or HFBJIN_03410 or HFBJIN_04290 | -
rxn06282_c0: S-Alkyl-L-cysteine alkylthiol-lyase (deaminating) | H2O + H+ + S-Alkyl-L-cysteine -> Pyruvate + NH3 + Alkyl thiol | cytosol | 4.4.1.13, 4.4.1.6, 4.4.1.8 | HFBJIN_01355 or HFBJIN_01360 or HFBJIN_03310 or HFBJIN_03410 or HFBJIN_04290 | -
rxn06404_c0: RS-CH2-CH(NH3+)COO- thiol-lyase (deaminating) | H2O + H+ + S-Aryl-L-cysteine -> Pyruvate + NH3 + RSH | cytosol | 4.4.1.13, 4.4.1.6, 4.4.1.8 | HFBJIN_01355 or HFBJIN_01360 or HFBJIN_03310 or HFBJIN_03410 or HFBJIN_04290 | -
rxn15166_c0: L-cystathionine L-homocysteine-lyase (deaminating; pyruvate-forming) | H2O + (2R)-2-azaniumyl-4-{[(2R)-2-azaniumyl-2-carboxylatoethyl]sulfanyl}butanoate -> Pyruvate + NH3 + Homocysteine | cytosol | 4.4.1.13, 4.4.1.6, 4.4.1.8 | HFBJIN_01355 or HFBJIN_01360 or HFBJIN_03310 or HFBJIN_03410 or HFBJIN_04290 | -